iUMNK88_1353 (pascalaldo/bigg_models_data): Exchange and demand reactions
Organism: an organism or community that the file does not name
219 reactions.

Boundary reactions, cytosol, leaves the system: p-Cresol; Aminoacetaldehyde; (2R,4S)-2-methyl-2,3,3,4-tetrahydroxytetrahydrofuran; Oxamate.

Boundary reactions, extracellular space, leaves the system: (R)-Propane-1,2-diol; (S)-Propane-1,2-diol; 1,4-alpha-D-glucan; 2',3'-Cyclic AMP; 2',3'-Cyclic CMP; 2',3'-Cyclic GMP; 2',3'-Cyclic UMP; 2,3-diaminopropionate; meso-2,6-Diaminoheptanedioate; 3,4-Dihydroxyphenylacetaldehyde; 3'-AMP; 3'-cmp; 3'-GMP; 3-hydroxycinnamic acid; 3-Hydroxypropanoate; 3-(3-hydroxy-phenyl)propionate; 3'-UMP; 5-Dehydro-D-gluconate; 5-Methylthio-D-ribose; L-alanine-D-glutamate; L-alanine-D-glutamate-meso-2,6-diaminoheptanedioate; L-alanine-D-glutamate-meso-2,6-diaminoheptanedioate-D-alanine; L-alanine-L-glutamate; N-Acetyl-D-galactosamine 1-phosphate; N-Acetyl-D-glucosamine 1-phosphate; N-Acetylmuramate; 4-Amino-4-deoxy-L-arabinose modified core oligosaccharide lipid A; O-Acetyl-L-serine; silver; Agmatine; beta-Alanine; D-Alanine; L-Alanine; D-Allose; N-Acetyl-D-glucosamine(anhydrous)N-Acetylmuramic acid; L-Arabinose; aerobactin minus Fe3; Aerobactin; L-Arginine; L-Ascorbate; L-Asparagine; L-Aspartate; Chloramphenicol; core oligosaccharide lipid A; core oligosaccharide lipid A diphosphate; coprogen; coprogen unloaded (no Fe(III)); D-Carnitine; Cu+; Hydrogen cyanide; D-Cysteine; L-Cysteine; Deoxyadenosine; dAMP; Decanoate (n-C10:0); dCMP; dGMP; Dihydroxyacetone; dIMP; doxorubicin; dUMP; (enterobacterial common antigen)x4 core oligosaccharide lipid A; phosphoethanolamine KDO(2)-lipid (A); Enterochelin; D-Fructose 6-phosphate; Fe(III)dicitrate; ferric 2,3-dihydroxybenzoylserine; Fe(III)hydroxamate; Fe(III)hydoxamate, unloaded; Ferrichrome minus Fe(III); Fe-enterobactin; ferroxamine; ferroxamine minus Fe(3); fructoselysine; L-Fucose; fusidic acid; D-Glucose 1-phosphate; sn-Glycero-3-phosphocholine; sn-Glycero-3-phosphoethanolamine; Glycerophosphoglycerol; sn-Glycero-3-phospho-1-inositol; Glycerophosphoserine; beta D-Galactose; alpha-D-Galactose 1-phosphate; D-Galactarate; D-Galactonate; L-Galactonate; D-Glucosamine 6-phosphate; GDP; D-Glucuronate 1-phosphate; L-Glutamine; L-Glutamate; D-Glyceraldehyde; (R)-Glycerate; Glycerol 2-phosphate; GMP; hepta-acylated core oligosaccharide lipid A (E. coli); hepta-acylated KDO(2)-lipid (A); Hexadecenoate (n-C16:1); L-Histidine; L-Homoserine; Hexanoate (n-C6:0); L-Idonate; L-Isoleucine; IMP; KDO(2)-lipid IV(A); D-Lactate; L-Lactate; L-Leucine; KDO(2)-lipid (A); cold adapted KDO(2)-lipid (A); Lipoate; L-Lysine; L-Lyxose; D-Malate; L-Malate; Maltopentaose; Maltotetraose; 2(alpha-D-Mannosyl)-D-glycerate; D-Methionine; L-Methionine; L-methionine-R-sulfoxide; L-Methionine Sulfoxide; minocycline; myo-Inositol hexakisphosphate; S-Methyl-L-methionine; novobiocin; (O16 antigen)x4 core oligosaccharide lipid A; Superoxide anion; octanoate (n-C8:0); Phenylacetaldehyde; L-Phenylalanine; (R)-Pantothenate; L-Proline; L-Prolinylglycine; psicoselysine; O-Phospho-L-serine; Quinate; alpha-D-Ribose 5-phosphate; rifampin; D-Ribose; D-Sorbitol; D-Serine; L-Serine; sulfur dioxide; D-tartrate; L-tartrate; Thiocyanate; L-Threonine; L-Threonine O-3-phosphate.

Boundary reactions, extracellular space, leaves the system: L-Tryptophan; tetradecenoate (n-C14:1); tetracycline; L-Tyrosine; Phosphotyrosine; UDP-N-acetyl-D-glucosamine; UDP-N-acetyl-D-galactosamine; UDPglucose; UDPgalactose; UDP-D-glucuronate; UMP; L-Valine; Xanthosine 5'-phosphate; D-Xylose; L-Xylulose; tricarballylate; Ferrioxamine-B; Trithionate; 4-Hydroxy-L-threonine; Ferrioxamine-E; Phosphoenolpyruvate; 2-3-dihydroxybenzoylserine trimer; Salmochelin-S4; D-Tagatose; Salmochelin-S2-Fe-III; Ferrioxamine-E-fe; L-Cystine; 2-3-dihydroxybenzoylserine trimer-Fe-III; Ferrioxamine-B-fe; Salmochelin-S4-Fe-III; D-Glycerate-2-phosphate; Formamide; Membrane LPS mixture; Salmochelin-SX; 2-Aminoethylphosphonate; Isocitrate; O-antigen-x20-core-oligosaccharide-lipid-A; residual-atoms-of-reaction-DMBZIDSYN; Ferrioxamine-G-fe; Salmochelin-S2; N-Ribosylnicotinamide; Aminoimidazole-riboside; 1-deoxy-D-xylulose; 3-Phospho-D-glycerate; Undecaprenyl diphosphate galactose-rhamnose-mannose-abequose; Undecaprenyl diphosphate galactose-rhamnose-mannose-abequose-acetyl; L-gulonate; Ferrioxamine-G; D-Arabitol; Ribitol; Iron; KO-KDO-LIPID A; 3 Hydroxyphenylacetic acid; 4 Hydroxyphenylacetic acid; 3 Nitrotyramine; 6 Aminopenicillanic acid; Penicillin G; O6 antigen x4 core oligosaccharide lipid A; D-Arabinose; 4-Hydroxyphenylacetate.

Boundary reactions, extracellular space, both ways: D-Glucose; selenite; tungstate.

Boundary reactions, extracellular space, closed by default: Chitobiose.

Boundary reactions, periplasm, leaves the system: 2 3 2'3' Tetrakis beta hydroxymyristoyl D glucosaminyl 1 6 beta D glucosamine 1 4' bisphosphate.